Porphyrin and chlorophyll metabolism in Bifidobacterium bifidum BGN4
Subsystem of Path2Models BMID000000142251, a genome-scale metabolic model of Bifidobacterium bifidum BGN4. It holds 3 reactions and 3 genes.
The model assigns no subsystems; reactions are grouped by the KEGG pathway of their KEGG reaction, so a group may be only a fragment of its pathway. Arrows are two-way because the pipeline did not curate directions.

1. L-glutamate:tRNA(Glu) ligase (AMP-forming), EC 6.1.1.17, 6.1.1.24
   ATP + L-glutamate + tRNA(Glu) <=> diphosphate(3-) + AMP + L-glutamyl-tRNA(Glu)  (intracellular)
   Genes: BBB_0188 or BBB_0262

2. coproporphyrinogen-III:S-adenosyl-L-methionine oxidoreductase(decarboxylating), EC 1.3.99.22
   2 CO(2) + 2 5'-deoxyadenosine + protoporphyrinogen(2-) + 2 L-methionine zwitterion <=> 2 S-adenosyl-L-methionine + coproporphyrinogen III(4-)  (intracellular)
   Genes: BBB_0842

3. Coproporphyrinogen:oxygen oxidoreductase(decarboxylating), EC 1.3.3.3
   2 H(+) + dioxygen + coproporphyrinogen III(4-) <=> 2 CO(2) + 2 H2O + protoporphyrinogen(2-)  (intracellular)
   Genes: BBB_0842

Genes: BBB_0842, BBB_0188, BBB_0262